L-tyrosine biosynthesis I in an organism or community that the file does not name
Subsystem of Oscillatoria-nigro-viridis (paromita98/RECONSTRUCTION-OF-GENOME-SCALE-METABOLIC-MODEL), a genome-scale metabolic model of an organism or community that the file does not name. It holds 3 reactions and 1 gene.

1. L-Tryptophan:2-oxoglutarate aminotransferase, EC 2.6.1.1, 2.6.1.57, 2.6.1.27
   2-Oxoglutarate + L-Tryptophan ⇌ L-Glutamate + Indolepyruvate  (cytosol)
   Genes: NC_019729_1_1965536_1966696
   KEGG R00684; MetaNetX MNXR104947

2. 5-Hydroxy-L-tryptophan:2-oxoglutarate aminotransferase, EC 2.6.1.1, 2.6.1.57, 2.6.1.27
   2-Oxoglutarate + 5-Hydroxy-L-tryptophan ⇌ L-Glutamate + 5-Hydroxyindolepyruvate  (cytosol)
   Genes: NC_019729_1_1965536_1966696
   MetaNetX MNXR107675

3. Chorismate pyruvatemutase, EC 5.4.99.5
   Chorismate → Prephenate  (cytosol)
   KEGG R01715; MetaNetX MNXR96708